A KEGG organism pathway
Organism: Microbulbifer sp. YPW1 (Prokaryotes > Bacteria > other Gammaproteobacteria > Microbulbifer)
Genes are placed on KEGG's reference pathway by orthology. The organism may not use every step.
Only part of this genome's gene assignments is listed here.

## Genes
  icd (HUW35_15845): isocitrate dehydrogenase [K00031; EC 1.1.1.42]

The pathway described above: Peroxisome - Microbulbifer sp. YPW1
KEGG pathway micy04146
Class: Cellular Processes > Transport and catabolism
